One subsystem of 36874.15 (emmamglass/ProbioticsAndWomensHealth), a genome-scale metabolic model of Porphyromonas cangingivalis: 15 reactions and 11 genes.
The model file names no subsystems; reactions are grouped by the subsystem or pathway that their identifiers have in BiGG, VMH, KEGG or MetaCyc, so a group may be only a fragment of its pathway.
Gene identifiers with a prefix, such as pcag:NCTC12856_00191, appear to be sequence matches in KEGG and can belong to other species.

reaction | equation | compartment | EC | gene rule | PMID
RXN-6321 | 5-Formyltetrahydrofolate + H+ => H2O + 5-10-Methenyltetrahydrofolate | cytosol | 2.1.2.10 | pcag:NCTC12856_00191 | -
Methenyltetrahydrofolate Cyclohydrolase | H+ + 10-Formyltetrahydrofolate <=> 5-10-Methenyltetrahydrofolate + H2O | cytosol | 3.5.4.9 | pcag:NCTC12856_00343 | -
Methylenetetrahydrofolate Dehydrogenase (Nadp+) | NADPH + 5-10-Methenyltetrahydrofolate <=> 5-10-Methylenetetrahydrofolate + NADP | cytosol | 1.5.1.5 | pcag:NCTC12856_00343 | -
N2-Formyl-N1-(5-phospho-D-ribosyl)glycinamide formyltransferase | 2 H+ + Tetrahydrofolate + N-Formyl-GAR <=> GAR + H2O + 5-10-Methenyltetrahydrofolate | cytosol | 2.1.2.2 | pcag:NCTC12856_01927 | -
5-Formiminotetrahydrofolate ammonia-lyase (cyclizing) | 2 H+ + 5-Formiminotetrahydrofolate <=> NH3 + 5-10-Methenyltetrahydrofolate | cytosol | 4.3.1.4 | muc:MuYL_1012 | -
5-Formyltetrahydrofolate Cyclo-Ligase | ATP + 5-Formyltetrahydrofolate => ADP + Phosphate + 5-10-Methenyltetrahydrofolate | cytosol | 6.3.3.2 | pcag:NCTC12856_00112 | -
5-Formyltetrahydrofolate:L-glutamate N-formiminotransferase | L-Glutamate + 5-Formyltetrahydrofolate => N-Formyl-L-glutamate + H+ + Tetrahydrofolate | cytosol | 2.1.2.5 | pcag:NCTC12856_00371 or muc:MuYL_1012 | -
10-Formyltetrahydrofolate:L-methionyl-tRNA N-formyltransferase | 10-Formyltetrahydrofolate + L-Methionyl-tRNA <=> Tetrahydrofolate + N-Formylmethionyl-tRNA + H+ | cytosol | 2.1.2.9 | thef:E1B22_08265 or pcag:NCTC12856_01056 | -
Formate--Tetrahydrofolate Ligase | ATP + Formate + Tetrahydrofolate <=> ADP + Phosphate + 10-Formyltetrahydrofolate | cytosol | 6.3.4.3 | pcag:NCTC12856_00714 | -
5,6,7,8-Tetrahydrofolate:Nadp+ Oxidoreductase | Folate + 2 NADPH + 2 H+ <=> 2 NADP + Tetrahydrofolate | cytosol | 1.5.1.3 | dat:HRM2_08780 or pcag:NCTC12856_01108 | -
5,6,7,8-tetrahydrofolate:NADP+ oxidoreductase | NADP + Tetrahydrofolate <=> NADPH + H+ + Dihydrofolate | cytosol | 1.5.1.3 | dat:HRM2_08780 or pcag:NCTC12856_01108 | -
Dihydrofolate:NAD+ oxidoreductase | NAD + Dihydrofolate <=> NADH + H+ + Folate | cytosol | 1.5.1.3 | dat:HRM2_08780 or pcag:NCTC12856_01108 | -
5,6,7,8-Tetrahydrofolate:NAD+ oxidoreductase | 2 NAD + Tetrahydrofolate <=> 2 NADH + 2 H+ + Folate | cytosol | 1.5.1.3 | dat:HRM2_08780 or pcag:NCTC12856_01108 | -
Dihydrofolate:NADP+ oxidoreductase | NADP + Dihydrofolate <=> NADPH + H+ + Folate | cytosol | 1.5.1.3 | dat:HRM2_08780 or pcag:NCTC12856_01108 | -
5,6,7,8-Tetrahydrofolate:NAD+ oxidoreductase | NADH + H+ + Dihydrofolate <=> NAD + Tetrahydrofolate | cytosol | 1.5.1.3 | dat:HRM2_08780 or pcag:NCTC12856_01108 | -

Subsystem: One carbon pool by folate